Vibrio natriegens (jmcamza/biotech-strains-gems): Tyrosine, Tryptophan, and Phenylalanine Metabolism
Organism: Vibrio natriegens
22 reactions and 24 genes.
The model file names no subsystems; reactions are grouped by the subsystem or pathway that their identifiers have in BiGG, VMH, KEGG or MetaCyc, so a group may be only a fragment of its pathway.

reaction | equation | compartment | EC | gene rule | PMID
DDPA: 3-deoxy-D-arabino-heptulosonate 7-phosphate synthetase | D-Erythrose 4-phosphate + H2O + Phosphoenolpyruvate => 2-Dehydro-3-deoxy-D-arabino-heptonate 7-phosphate + Phosphate | cytosol | 2.5.1.54 | WP_020333311.1 or WP_020335936.1 | -
DHQS: 3-dehydroquinate synthase | 2-Dehydro-3-deoxy-D-arabino-heptonate 7-phosphate => 3-Dehydroquinate + Phosphate | cytosol | 4.2.3.4 | WP_014233146.1 | -
DHQTi: 3-dehydroquinate dehydratase, irreversible | 3-Dehydroquinate => 3-Dehydroshikimate + H2O | cytosol | 4.2.1.10 | WP_014233881.1 | -
SHK3Dr: Shikimate dehydrogenase | 3-Dehydroshikimate + H+ + NADPH <=> NADP+ + Shikimate | cytosol | 1.1.1.282 | WP_065303035.1 | -
SHKK: Shikimate kinase | ATP + Shikimate => ADP + H+ + Shikimate 5-phosphate | cytosol | 2.7.1.71 | WP_014233147.1 | -
PSCVT: 3-phosphoshikimate 1-carboxyvinyltransferase | Phosphoenolpyruvate + Shikimate 5-phosphate <=> 5-O-(1-Carboxyvinyl)-3-phosphoshikimate + Phosphate | cytosol | 2.5.1.19 | WP_065299388.1 | -
CHORS: Chorismate synthase | 5-O-(1-Carboxyvinyl)-3-phosphoshikimate => Chorismate + Phosphate | cytosol | 4.2.3.5 | WP_014232622.1 | -
ANS: Anthranilate synthase | Chorismate + L-Glutamine => Anthranilate + L-Glutamate + H+ + Pyruvate | cytosol | 4.1.3.27 | WP_065303391.1 or (WP_065302594.1 and WP_065302596.1) | -
ANPRT: Anthranilate phosphoribosyltransferase | Anthranilate + 5-Phospho-alpha-D-ribose 1-diphosphate => Diphosphate + N-(5-Phospho-D-ribosyl)anthranilate | cytosol | 2.4.2.18 | WP_065302596.1 or WP_065303654.1 | -
PRAIi: Phosphoribosylanthranilate isomerase (irreversible) | N-(5-Phospho-D-ribosyl)anthranilate => 1-(2-Carboxyphenylamino)-1-deoxy-D-ribulose 5-phosphate | cytosol | 5.3.1.24 | WP_065302597.1 | -
IGPS: Indole-3-glycerol-phosphate synthase | 1-(2-Carboxyphenylamino)-1-deoxy-D-ribulose 5-phosphate + H+ => C'-(3-Indolyl)-glycerol 3-phosphate + CO2 + H2O | cytosol | 4.1.1.48 | WP_065302597.1 | -
TRPS1: Tryptophan synthase (indoleglycerol phosphate) | C'-(3-Indolyl)-glycerol 3-phosphate + L-Serine => Glyceraldehyde 3-phosphate + H2O + L-Tryptophan | cytosol | 4.2.1.20 | WP_014232411.1 and WP_020335573.1 | -
TRPAS2: Tryptophanase (L-tryptophan) | H2O + L-Tryptophan <=> Indole + Ammonium + Pyruvate | cytosol | 4.1.99.1 | WP_065303128.1 | -
TRPS2: Tryptophan synthase (indole) | Indole + L-Serine => H2O + L-Tryptophan | cytosol | 4.2.1.20 | WP_065303833.1 or (WP_014232411.1 and WP_020335573.1) | -
TRPS3: Tryptophan synthase (indoleglycerol phosphate) | C'-(3-Indolyl)-glycerol 3-phosphate => Glyceraldehyde 3-phosphate + Indole | cytosol | 4.2.1.20 | WP_014232411.1 and WP_020335573.1 | -
PHETA1: Phenylalanine transaminase | 2-Oxoglutarate + L-Phenylalanine <=> L-Glutamate + Phenylpyruvate | cytosol | 2.6.1.9 | WP_014232358.1 or WP_065303091.1 or WP_065303164.1 or WP_065303881.1 or WP_081281074.1 | -
TYRTA: Tyrosine transaminase | 2-Oxoglutarate + L-Tyrosine <=> 3-(4-Hydroxyphenyl)pyruvate + L-Glutamate | cytosol | 2.6.1.1, 2.6.1.5, 2.6.1.57 | WP_014232358.1 or WP_065303091.1 or WP_081281074.1 | -
IOR3b: Indolepyruvate ferredoxin oxidoreductase (hydroxyphenylpyvurate) | 3-(4-Hydroxyphenyl)pyruvate + CoA + Ferredoxin (oxidized form 4:2) <=> CO2 + H+ + 4 Hydroxyphenylacetyl CoA C29H42N7O18P3S + Ferredoxin (reduced form 4:2) | cytosol | - | - | -
IOR2b: Indolepyruvate ferredoxin oxidoreductase (phenylpyvurate) | CoA + Phenylpyruvate + Ferredoxin (oxidized form 4:2) <=> CO2 + H+ + Phenylacetyl-CoA + Ferredoxin (reduced form 4:2) | cytosol | - | - | -
CHORM: Chorismate mutase | Chorismate => Prephenate | cytosol | 5.4.99.5 | WP_014230880.1 or WP_014230886.1 | -
PPND: Prephenate dehydrogenase | NAD+ + Prephenate => 3-(4-Hydroxyphenyl)pyruvate + CO2 + NADH | cytosol | 1.3.1.12 | WP_014230880.1 | -
PPNDH: Prephenate dehydratase | H+ + Prephenate => CO2 + H2O + Phenylpyruvate | cytosol | 4.2.1.91 | WP_014230886.1 | -